Metabolic pathways - Rhizobium laguerreae (part 9 of 10)
KEGG pathway rlw01100
Organism: Rhizobium laguerreae (Prokaryotes > Bacteria > Alphaproteobacteria > Rhizobium)
Projected from a reference pathway through KEGG orthologs, so not all of it need apply to this organism.

Further reactions:
* Formaldehyde <=> Formate. Formaldehyde + NAD+ + H2O <=> Formate + NADH + H+ (R00604, EC 1.2.1.46). Catalysed by glutathione-independent formaldehyde dehydrogenase: fdhA (RlegWSM1455_33770).
* Formaldehyde <=> S-(Hydroxymethyl)glutathione. Glutathione + Formaldehyde <=> S-(Hydroxymethyl)glutathione (R06982, EC 4.4.1.22). Catalysed by S-(hydroxymethyl)glutathione synthase: gfa (RlegWSM1455_28060).
* S-(Hydroxymethyl)glutathione <=> S-Formylglutathione. S-(Hydroxymethyl)glutathione + NAD+ <=> S-Formylglutathione + NADH + H+ (R06983, EC 1.1.1.284). Catalysed by S-(hydroxymethyl)glutathione dehydrogenase / alcohol dehydrogenase: RlegWSM1455_28050.
* S-Formylglutathione <=> Formate. S-Formylglutathione + H2O <=> Formate + Glutathione (R00527, EC 3.1.2.12). Catalysed by S-formylglutathione hydrolase: fghA (RlegWSM1455_28055).
* Methylamine <=> N-Methyl-L-glutamate. Methylamine + L-Glutamate <=> Ammonia + N-Methyl-L-glutamate (R01586, EC 2.1.1.21). Catalysed by methylamine---glutamate N-methyltransferase subunit A: RlegWSM1455_31305; methylamine---glutamate N-methyltransferase subunit B: RlegWSM1455_31300; methylamine---glutamate N-methyltransferase subunit C: RlegWSM1455_31295.
* N-Methyl-L-glutamate <=> Formaldehyde. N-Methyl-L-glutamate + Acceptor + H2O <=> L-Glutamate + Formaldehyde + Reduced acceptor (R00609, EC 1.5.99.5). Catalysed by methylglutamate dehydrogenase subunit A: RlegWSM1455_31320; methylglutamate dehydrogenase subunit B: RlegWSM1455_31325; methylglutamate dehydrogenase subunit C: RlegWSM1455_31330; methylglutamate dehydrogenase subunit D: RlegWSM1455_31335.
* Trimethylamine <=> Trimethylamine N-oxide. Trimethylamine + NADPH + H+ + Oxygen <=> Trimethylamine N-oxide + NADP+ + H2O (R05623, EC 1.14.13.148). Catalysed by trimethylamine monooxygenase: RlegWSM1455_31260.
* D-Galacturonate <=> D-Galactaro-1,5-lactone. D-Galacturonate + NAD+ <=> D-Galactaro-1,5-lactone + NADH + H+ (R10841, EC 1.1.1.203). Catalysed by uronate dehydrogenase: RlegWSM1455_29095.
* Molybdoenzyme molybdenum cofactor <=> Guanylyl molybdenum cofactor. Molybdoenzyme molybdenum cofactor + GTP <=> Guanylyl molybdenum cofactor + Diphosphate (R11581, EC 2.7.7.77). Catalysed by molybdenum cofactor guanylyltransferase: mobA (RlegWSM1455_11385).
* Molybdoenzyme molybdenum cofactor <=> Cytidylyl molybdenum cofactor. Molybdoenzyme molybdenum cofactor + CTP <=> Cytidylyl molybdenum cofactor + Diphosphate (R11582, EC 2.7.7.76). Catalysed by molybdenum cofactor cytidylyltransferase: RlegWSM1455_25160.
* Dopamine <=> 3,4-Dihydroxyphenylacetaldehyde. Dopamine + H2O + Oxygen <=> 3,4-Dihydroxyphenylacetaldehyde + Ammonia + Hydrogen peroxide (R04300, EC 1.4.3.21, 1.4.3.4). Catalysed by monoamine oxidase: RlegWSM1455_31200; primary-amine oxidase: RlegWSM1455_12970.
* 3-Methoxytyramine <=> 3-Methoxy-4-hydroxyphenylacetaldehyde. 3-Methoxytyramine + H2O + Oxygen <=> 3-Methoxy-4-hydroxyphenylacetaldehyde + Hydrogen peroxide + Ammonia (R04890, EC 1.4.3.4). Catalysed by monoamine oxidase: RlegWSM1455_31200.
* 5-Oxoproline <=> L-Glutamate. ATP + 5-Oxoproline + 2 H2O <=> ADP + Orthophosphate + L-Glutamate (R00251, EC 3.5.2.9). Catalysed by 5-oxoprolinase (ATP-hydrolysing) subunit A: RlegWSM1455_10035, RlegWSM1455_25025, RlegWSM1455_34060; 5-oxoprolinase (ATP-hydrolysing) subunit C: RlegWSM1455_34065.
* Propanoate <=> Propanoyl-CoA. ATP + Propanoate + CoA <=> AMP + Diphosphate + Propanoyl-CoA (R00925, EC 6.2.1.1, 6.2.1.17). Catalysed by acetyl-CoA synthetase: RlegWSM1455_19360, acs; propionyl-CoA synthetase: RlegWSM1455_21300.
* Propanoate <=> Propanoyl-CoA. Acetyl-CoA + Propanoate <=> Acetate + Propanoyl-CoA (R00928, EC 2.8.3.1). Catalysed by propionate CoA-transferase: RlegWSM1455_28935.
* Propanoate <=> Propanoyl phosphate. ATP + Propanoate <=> ADP + Propanoyl phosphate (R01353, EC 2.7.2.1). Catalysed by acetate kinase: RlegWSM1455_17565.
* D-Tagatose 1,6-bisphosphate <=> D-Glyceraldehyde 3-phosphate. D-Tagatose 1,6-bisphosphate <=> Glycerone phosphate + D-Glyceraldehyde 3-phosphate (R01069, EC 4.1.2.40). Catalysed by D-tagatose-1,6-bisphosphate aldolase subunit GatZ/KbaZ: RlegWSM1455_24765.
* D-Tagatose 6-phosphate <=> D-Fructose 6-phosphate (R11623, EC 5.1.3.40). Catalysed by D-tagatose 6-phosphate 4-epimerase: RlegWSM1455_01365.
* myo-Inositol 4-phosphate <=> myo-Inositol. myo-Inositol 4-phosphate + H2O <=> myo-Inositol + Orthophosphate (R01186, EC 3.1.3.25). Catalysed by myo-inositol-1(or 4)-monophosphatase: RlegWSM1455_02490, RlegWSM1455_17985, RlegWSM1455_32440, RlegWSM1455_32650.
* Glycerone <=> Glycerone phosphate. Phosphoenolpyruvate + Glycerone <=> Pyruvate + Glycerone phosphate (R01012, EC 2.7.1.121). Catalysed by phosphoenolpyruvate---glycerone phosphotransferase subunit DhaK: dhaK (RlegWSM1455_12335), dhaK (RlegWSM1455_25715); phosphoenolpyruvate---glycerone phosphotransferase subunit DhaL: dhaL (RlegWSM1455_12310), dhaL (RlegWSM1455_25710); phosphoenolpyruvate---glycerone phosphotransferase subunit DhaM: RlegWSM1455_12315.
* 4-Aminobutyraldehyde <=> 4-Aminobutanoate. 4-Aminobutyraldehyde + NADP+ + H2O <=> 4-Aminobutanoate + NADPH + H+ (R01986, EC 1.2.1.3). Catalysed by aldehyde dehydrogenase (NAD+): RlegWSM1455_11470, RlegWSM1455_28435.
* 4-Aminobutyraldehyde <=> 4-Aminobutanoate. 4-Aminobutyraldehyde + NAD+ + H2O <=> 4-Aminobutanoate + NADH + H+ (R02549, EC 1.2.1.19, 1.2.1.3). Catalysed by aldehyde dehydrogenase (NAD+): RlegWSM1455_11470, RlegWSM1455_28435; aminobutyraldehyde dehydrogenase: RlegWSM1455_18820.
* N-Methylputrescine <=> 1-Methylpyrrolinium. N-Methylputrescine + Oxygen + H+ <=> 1-Methylpyrrolinium + Hydrogen peroxide + Ammonia (R04027, EC 1.4.3.21). Catalysed by primary-amine oxidase: RlegWSM1455_12970.
* Putrescine <=> 4-Aminobutyraldehyde. Putrescine + Pyruvate <=> 4-Aminobutyraldehyde + L-Alanine (R08714, EC 2.6.1.113). Catalysed by putrescine---pyruvate transaminase: RlegWSM1455_05565.
* L-Noradrenaline <=> 3,4-Dihydroxymandelaldehyde. L-Noradrenaline + H2O + Oxygen <=> 3,4-Dihydroxymandelaldehyde + Ammonia + Hydrogen peroxide (R02532, EC 1.4.3.4). Catalysed by monoamine oxidase: RlegWSM1455_31200.
* 3,4-Dihydroxymandelaldehyde <=> L-Adrenaline. L-Adrenaline + H2O + Oxygen <=> 3,4-Dihydroxymandelaldehyde + Methylamine + Hydrogen peroxide (R02919, EC 1.4.3.4). Catalysed by monoamine oxidase: RlegWSM1455_31200.
* L-Metanephrine <=> 3-Methoxy-4-hydroxyphenylglycolaldehyde. L-Metanephrine + H2O + Oxygen <=> 3-Methoxy-4-hydroxyphenylglycolaldehyde + Hydrogen peroxide + Methylamine (R04894, EC 1.4.3.4). Catalysed by monoamine oxidase: RlegWSM1455_31200.
* 3,4-Dihydroxymandelaldehyde <=> 3,4-Dihydroxyphenylethyleneglycol. 3,4-Dihydroxyphenylethyleneglycol + NAD+ <=> 3,4-Dihydroxymandelaldehyde + NADH + H+ (R04880, EC 1.1.1.1). Catalysed by alcohol dehydrogenase: RlegWSM1455_04845, RlegWSM1455_11845, RlegWSM1455_14560, RlegWSM1455_24135; S-(hydroxymethyl)glutathione dehydrogenase / alcohol dehydrogenase: RlegWSM1455_28050.
* L-Normetanephrine <=> 3-Methoxy-4-hydroxyphenylglycolaldehyde. L-Normetanephrine + H2O + Oxygen <=> 3-Methoxy-4-hydroxyphenylglycolaldehyde + Ammonia + Hydrogen peroxide (R04893, EC 1.4.3.4). Catalysed by monoamine oxidase: RlegWSM1455_31200.
* Creatinine <=> Creatine. Creatinine + H2O <=> Creatine (R01884, EC 3.5.2.10). Catalysed by creatinine amidohydrolase: RlegWSM1455_18600, RlegWSM1455_25185.
* Creatinine <=> N-Methylhydantoin. Creatinine + H2O <=> N-Methylhydantoin + Ammonia (R02922, EC 3.5.4.21). Catalysed by cytosine/creatinine deaminase: RlegWSM1455_25210, RlegWSM1455_32395, RlegWSM1455_33410.
* N-Methylhydantoin <=> N-Carbamoylsarcosine. ATP + N-Methylhydantoin + 2 H2O <=> ADP + Orthophosphate + N-Carbamoylsarcosine (R03187, EC 3.5.2.14). Catalysed by N-methylhydantoinase A: RlegWSM1455_29665.
* L-Glutamate 5-semialdehyde <=> L-Glutamate. L-Glutamate 5-semialdehyde + NAD+ + H2O <=> L-Glutamate + NADH + H+ (R00245, EC 1.2.1.88). Catalysed by RHH-type transcriptional regulator, proline utilization regulon repressor / proline dehydrogenase / delta 1-pyrroline-5-carboxylate dehydrogenase: putA.
* 3'-Phosphoadenylyl sulfate <=> Adenylyl sulfate. 3'-Phosphoadenylyl sulfate + H2O <=> Adenylyl sulfate + Orthophosphate (R00508, EC 3.1.3.7). Catalysed by 3'(2'), 5'-bisphosphate nucleotidase: cysQ (RlegWSM1455_16750).
* Parapyruvate <=> Pyruvate. Parapyruvate <=> 2 Pyruvate (R00008, EC 4.1.3.17). Catalysed by 4-hydroxy-4-methyl-2-oxoglutarate aldolase: RlegWSM1455_34020.
* D-Tagatose <=> D-Tagatose 6-phosphate. ATP + D-Tagatose <=> ADP + D-Tagatose 6-phosphate (R02927, EC 2.7.1.101). Catalysed by tagatose kinase: RlegWSM1455_01360.
* D-Galactose <=> D-Galactono-1,4-lactone. D-Galactose + NAD+ <=> D-Galactono-1,4-lactone + NADH + H+ (R01094, EC 1.1.1.48). Catalysed by D-galactose 1-dehydrogenase: RlegWSM1455_06125; galactose dehydrogenase: RlegWSM1455_02575.
* D-Galactose <=> D-Galactono-1,4-lactone. D-Galactose + NADP+ <=> D-Galactono-1,4-lactone + NADPH + H+ (R01097, EC 1.1.1.120, 1.1.1.48). Catalysed by D-galactose 1-dehydrogenase: RlegWSM1455_06125; galactose dehydrogenase: RlegWSM1455_02575.
* D-Galactose <=> D-Tagatose (R13545, EC 5.3.1.4). Catalysed by L-arabinose isomerase: RlegWSM1455_01310.
* Arabinan <=> L-Arabinose. Arabinan + H2O <=> Arabinan + L-Arabinose (R01762, EC 3.2.1.55). Catalysed by alpha-L-arabinofuranosidase: RlegWSM1455_30045.
* Lactose <=> alpha-D-Glucose + D-Galactose. Lactose + H2O <=> alpha-D-Glucose + D-Galactose (R01678, EC 3.2.1.23). Catalysed by beta-galactosidase: RlegWSM1455_17015, RlegWSM1455_19080.
* Raffinose <=> Sucrose. Raffinose + H2O <=> D-Galactose + Sucrose (R01103, EC 3.2.1.22). Catalysed by alpha-galactosidase: RlegWSM1455_24800, RlegWSM1455_29945, RlegWSM1455_29970.
* Raffinose <=> Melibiose. Raffinose + H2O <=> Melibiose + D-Fructose (R02410, EC 3.2.1.26). Catalysed by beta-fructofuranosidase: RlegWSM1455_28185.
* Melibiose <=> D-Glucose. Melibiose + H2O <=> D-Galactose + D-Glucose (R01101, EC 3.2.1.22). Catalysed by alpha-galactosidase: RlegWSM1455_24800, RlegWSM1455_29945, RlegWSM1455_29970.
* Stachyose <=> D-Gal alpha 1->6D-Gal alpha 1->6D-Glucose. Stachyose + H2O <=> D-Gal alpha 1->6D-Gal alpha 1->6D-Glucose + D-Fructose (R03635, EC 3.2.1.26). Catalysed by beta-fructofuranosidase: RlegWSM1455_28185.
* D-Gal alpha 1->6D-Gal alpha 1->6D-Glucose <=> D-Galactose. D-Gal alpha 1->6D-Gal alpha 1->6D-Glucose + H2O <=> D-Galactose + Melibiose (R05549, EC 3.2.1.22). Catalysed by alpha-galactosidase: RlegWSM1455_24800, RlegWSM1455_29945, RlegWSM1455_29970.
* Raffinose <=> Stachyose. Stachyose + H2O <=> Raffinose + D-Galactose (R03634, EC 3.2.1.22). Catalysed by alpha-galactosidase: RlegWSM1455_24800, RlegWSM1455_29945, RlegWSM1455_29970.
* sn-Glycerol 3-phosphate <=> Glycerone phosphate. sn-Glycerol 3-phosphate + NAD+ <=> Glycerone phosphate + NADH + H+ (R00842, EC 1.1.1.94). Catalysed by glycerol-3-phosphate dehydrogenase (NAD(P)+): RlegWSM1455_20155.
* sn-Glycerol 3-phosphate <=> Glycerone phosphate. sn-Glycerol 3-phosphate + NADP+ <=> Glycerone phosphate + NADPH + H+ (R00844, EC 1.1.1.94). Catalysed by glycerol-3-phosphate dehydrogenase (NAD(P)+): RlegWSM1455_20155.
* sn-Glycerol 3-phosphate <=> Glycerol. ATP + Glycerol <=> ADP + sn-Glycerol 3-phosphate (R00847, EC 2.7.1.30). Catalysed by glycerol kinase: RlegWSM1455_11325, glpK (RlegWSM1455_15700), glpK (RlegWSM1455_31805).
* sn-Glycerol 3-phosphate <=> Glycerone phosphate. sn-Glycerol 3-phosphate + FAD <=> Glycerone phosphate + FADH2 (R00848, EC 1.1.5.3). Catalysed by glycerol-3-phosphate dehydrogenase: RlegWSM1455_24465, RlegWSM1455_29025, glpD (RlegWSM1455_31770).
* sn-Glycerol 3-phosphate <=> 1-Acyl-sn-glycerol 3-phosphate. Acyl phosphate + sn-Glycerol 3-phosphate <=> 1-Acyl-sn-glycerol 3-phosphate + Orthophosphate (R12241, EC 2.3.1.275). Catalysed by acyl phosphate:glycerol-3-phosphate acyltransferase: plsY (RlegWSM1455_06970).
* 1,2-Diacyl-sn-glycerol <=> Phosphatidate. ATP + 1,2-Diacyl-sn-glycerol <=> ADP + Phosphatidate (R02240, EC 2.7.1.107). Catalysed by diacylglycerol kinase (ATP): RlegWSM1455_11645.
* N-Acetyl-D-glucosamine 6-phosphate <=> D-Glucosamine 6-phosphate. N-Acetyl-D-glucosamine 6-phosphate + H2O <=> D-Glucosamine 6-phosphate + Acetate (R02059, EC 3.5.1.25). Catalysed by N-acetylglucosamine-6-phosphate deacetylase: nagA (RlegWSM1455_20730).
* Lactosylceramide <=> Globotriaosylceramide. H2O + Globotriaosylceramide <=> D-Galactose + Lactosylceramide (R05961, EC 3.2.1.22). Catalysed by alpha-galactosidase: RlegWSM1455_24800, RlegWSM1455_29945, RlegWSM1455_29970.
* Globotriaosylceramide <=> Globoside. H2O + Globoside <=> N-Acetyl-D-galactosamine + Globotriaosylceramide (R05963, EC 3.2.1.52). Catalysed by hexosaminidase: RlegWSM1455_18945, RlegWSM1455_31135.
* GM3 <=> GM2. GM2 + H2O <=> GM3 + N-Acetyl-D-galactosamine (R06004, EC 3.2.1.52). Catalysed by hexosaminidase: RlegWSM1455_18945, RlegWSM1455_31135.
* 5-Dehydro-4-deoxy-D-glucuronate <=> (4S)-4,6-Dihydroxy-2,5-dioxohexanoate (R04383, EC 5.3.1.17). Catalysed by 4-deoxy-L-threo-5-hexosulose-uronate ketol-isomerase: kduI (RlegWSM1455_31175).
* 4-Deoxy-L-threo-hex-4-enopyranuronate <=> 5-Dehydro-4-deoxy-D-glucuronate (R13196, EC 4.2.99.25). Catalysed by unsaturated pyranuronate lyase: RlegWSM1455_30500.
* Phosphatidylethanolamine <=> Phosphatidate. Phosphatidylethanolamine + H2O <=> Ethanolamine + Phosphatidate (R02051, EC 3.1.4.4). Catalysed by phospholipase D1/2: RlegWSM1455_28900.
* CDP-diacylglycerol <=> Phosphatidylglycerophosphate. CDP-diacylglycerol + sn-Glycerol 3-phosphate <=> CMP + Phosphatidylglycerophosphate (R01801, EC 2.7.8.5). Catalysed by CDP-diacylglycerol---glycerol-3-phosphate 3-phosphatidyltransferase: pgsA (RlegWSM1455_06185), RlegWSM1455_15775.
* CDP-diacylglycerol + Phosphatidylglycerol <=> Cardiolipin. Phosphatidylglycerol + CDP-diacylglycerol <=> Cardiolipin + CMP (R02030, EC 2.7.8.41). Catalysed by cardiolipin synthase (CMP-forming): pgsA.
* Cardiolipin <=> Phosphatidylglycerol. 2 Phosphatidylglycerol <=> Cardiolipin + Glycerol (R07390, EC 2.7.8.-). Catalysed by cardiolipin synthase A/B: RlegWSM1455_30215.
* D-Glucose 6-phosphate <=> D-Glucose. ATP + D-Glucose <=> ADP + D-Glucose 6-phosphate (R00299, EC 2.7.1.2). Catalysed by glucokinase: RlegWSM1455_22560; glucokinase: RlegWSM1455_24090.
* D-Glucose 6-phosphate <=> D-Fructose 6-phosphate (R00771, EC 5.3.1.9). Catalysed by glucose-6-phosphate isomerase: pgi.
* D-Ornithine <=> 5-Amino-2-oxopentanoic acid. D-Ornithine + 2-Oxo acid <=> 5-Amino-2-oxopentanoic acid + D-Amino acid (R02459, EC 2.6.1.21). Catalysed by D-alanine transaminase: RlegWSM1455_09080.
* Lactosylceramide <=> Glucosylceramide. Lactosylceramide + H2O <=> Glucosylceramide + D-Galactose (R03355, EC 3.2.1.23). Catalysed by beta-galactosidase: RlegWSM1455_17015, RlegWSM1455_19080.
* Lactosylceramide sulfate <=> Gangliotriaosylceramide-II3 sulfate. Gangliotriaosylceramide-II3 sulfate + H2O <=> Lactosylceramide sulfate + N-Acetyl-D-galactosamine (R12963, EC 3.2.1.52). Catalysed by hexosaminidase: RlegWSM1455_18945, RlegWSM1455_31135.
* Glutathione <=> Cys-Gly. Glutathione + H2O <=> Cys-Gly + L-Glutamate (R00494, EC 3.4.19.13). Catalysed by gamma-glutamyltranspeptidase / glutathione hydrolase: ggt (RlegWSM1455_18115), RlegWSM1455_20610, ggt (RlegWSM1455_25435), RlegWSM1455_33345.
* Cys-Gly <=> Glycine + L-Cysteine. Cys-Gly + H2O <=> L-Cysteine + Glycine (R00899, EC 3.4.11.1, 3.4.11.2). Catalysed by leucyl aminopeptidase: RlegWSM1455_06110, RlegWSM1455_22765; aminopeptidase N: pepN (RlegWSM1455_05455).
* Glutathione <=> (5-L-Glutamyl)-L-amino acid. Glutathione + L-Amino acid <=> Cys-Gly + (5-L-Glutamyl)-L-amino acid (R01262, EC 2.3.2.2). Catalysed by gamma-glutamyltranspeptidase / glutathione hydrolase: ggt, RlegWSM1455_20610, RlegWSM1455_33345.
* Glutathione <=> R-S-Glutathione. RX + Glutathione <=> Halide + R-S-Glutathione (R03522, EC 2.5.1.18). Catalysed by glutathione S-transferase: RlegWSM1455_04150, RlegWSM1455_04615, RlegWSM1455_04640, gstA (RlegWSM1455_04860), RlegWSM1455_04935, RlegWSM1455_05340, RlegWSM1455_05435, RlegWSM1455_06205, RlegWSM1455_10925, RlegWSM1455_11540, RlegWSM1455_13370, RlegWSM1455_20850, RlegWSM1455_23160, RlegWSM1455_23445, RlegWSM1455_23795, RlegWSM1455_30170, RlegWSM1455_30835, RlegWSM1455_33595.
* R-S-Glutathione <=> R-S-Cysteinylglycine. R-S-Glutathione + H2O <=> R-S-Cysteinylglycine + L-Glutamate (R03916, EC 2.3.2.2). Catalysed by gamma-glutamyltranspeptidase / glutathione hydrolase: ggt, RlegWSM1455_20610, RlegWSM1455_33345.
* R-S-Cysteinylglycine <=> S-Substituted L-cysteine. R-S-Cysteinylglycine + H2O <=> S-Substituted L-cysteine + Glycine (R04951, EC 3.4.11.1, 3.4.11.2). Catalysed by leucyl aminopeptidase: RlegWSM1455_06110, RlegWSM1455_22765; aminopeptidase N: pepN.
* Glutathione disulfide <=> Glutathione. 2 Glutathione + NADP+ <=> Glutathione disulfide + NADPH + H+ (R00115, EC 1.8.1.7). Catalysed by glutathione reductase (NADPH): gor (RlegWSM1455_11205).
* Glutathione <=> 5-Oxoproline + Cys-Gly. Glutathione <=> Cys-Gly + 5-Oxoproline (R11861, EC 4.3.2.7). Catalysed by glutathione-specific gamma-glutamylcyclotransferase: RlegWSM1455_19535, RlegWSM1455_32975.
* Glutathione disulfide <=> Glutathione. Hydrogen peroxide + 2 Glutathione <=> Glutathione disulfide + 2 H2O (R00274, EC 1.11.1.9). Catalysed by glutathione peroxidase: RlegWSM1455_06750.
* Glutathione disulfide <=> Glutathione. 2 Glutathione + ROOH <=> Glutathione disulfide + H2O + ROH (R12578, EC 1.11.1.27). Catalysed by glutaredoxin/glutathione-dependent peroxiredoxin: RlegWSM1455_03180.
* L-Fucose <=> L-Fucono-1,5-lactone. L-Fucose + NAD+ <=> L-Fucono-1,5-lactone + NADH + H+ (R08926, EC 1.1.1.122). Catalysed by D-threo-aldose 1-dehydrogenase: RlegWSM1455_00785.
* Nitroalkane <=> Nitrite. Ethylnitronate + Oxygen + Reduced FMN <=> Acetaldehyde + Nitrite + FMN + H2O (R00025, EC 1.13.12.16). Catalysed by nitronate monooxygenase: RlegWSM1455_00865.
* Peptide <=> L-Proline. Peptide + H2O <=> L-Proline + Peptide (R00135, EC 3.4.11.5). Catalysed by proline iminopeptidase: pip (RlegWSM1455_05950), pip (RlegWSM1455_10410), RlegWSM1455_32295.
* (R)-Malate <=> Pyruvate. (R)-Malate + NAD+ <=> Pyruvate + CO2 + NADH + H+ (R00215, EC 1.1.1.83). Catalysed by tartrate dehydrogenase/decarboxylase / D-malate dehydrogenase: RlegWSM1455_28430.
* 4-Carboxy-4-hydroxy-2-oxoadipate <=> Oxaloacetate. 4-Carboxy-4-hydroxy-2-oxoadipate <=> Oxaloacetate + Pyruvate (R00350, EC 4.1.3.17). Catalysed by 4-hydroxy-4-methyl-2-oxoglutarate aldolase: RlegWSM1455_34020.
* 4-Hydroxy-2-oxoglutarate <=> Glyoxylate. 4-Hydroxy-2-oxoglutarate <=> Pyruvate + Glyoxylate (R00470, EC 4.1.3.42). Catalysed by 2-dehydro-3-deoxyphosphogluconate aldolase / (4S)-4-hydroxy-2-oxoglutarate aldolase: RlegWSM1455_18675.
* Formamide <=> Ammonia. Formamide + H2O <=> Formate + Ammonia (R00524, EC 3.5.1.49). Catalysed by formamidase: RlegWSM1455_33675.
* L-Asparagine <=> L-Aspartate. ATP + L-Aspartate + L-Glutamine + H2O <=> AMP + Diphosphate + L-Asparagine + L-Glutamate (R00578, EC 6.3.5.4). Catalysed by asparagine synthase (glutamine-hydrolysing): RlegWSM1455_27270.
* ITP <=> IMP. ITP + H2O <=> IMP + Diphosphate (R00720, EC 3.6.1.66). Catalysed by XTP/dITP diphosphohydrolase: rdgB; nucleoside triphosphate diphosphatase: mazG.
* ITP <=> IDP. ATP + IDP <=> ADP + ITP (R00722, EC 2.7.4.6). Catalysed by nucleoside-diphosphate kinase: ndk.
* Ethanol <=> Acetaldehyde. Ethanol + NADP+ <=> Acetaldehyde + NADPH + H+ (R00746, EC 1.1.1.2). Catalysed by alcohol dehydrogenase (NADP+): RlegWSM1455_13870.
* Ethanol <=> Acetaldehyde. Ethanol + NAD+ <=> Acetaldehyde + NADH + H+ (R00754, EC 1.1.1.1). Catalysed by alcohol dehydrogenase: RlegWSM1455_04845, RlegWSM1455_11845, RlegWSM1455_14560, RlegWSM1455_24135; S-(hydroxymethyl)glutathione dehydrogenase / alcohol dehydrogenase: RlegWSM1455_28050.
* Mannitol <=> D-Fructose. Mannitol + NAD+ <=> D-Fructose + NADH + H+ (R00868, EC 1.1.1.67). Catalysed by mannitol 2-dehydrogenase: RlegWSM1455_18905.
* D-Sorbitol <=> D-Fructose. D-Sorbitol + NAD+ <=> D-Fructose + NADH + H+ (R00875, EC 1.1.1.14). Catalysed by L-iditol 2-dehydrogenase: RlegWSM1455_01405.
* D-Ribose <=> D-Ribose 5-phosphate. ATP + D-Ribose <=> ADP + D-Ribose 5-phosphate (R01051, EC 2.7.1.15). Catalysed by ribokinase: RlegWSM1455_00280, rbsK (RlegWSM1455_11480), RlegWSM1455_32445.
* O-Acetyl-L-homoserine <=> L-Homocysteine. O-Acetyl-L-homoserine + Hydrogen sulfide <=> L-Homocysteine + Acetate (R01287, EC 2.5.1.49). Catalysed by O-acetylhomoserine (thiol)-lyase: RlegWSM1455_06675.
* Acyl-[acyl-carrier protein] <=> trans-2,3-Dehydroacyl-[acyl-carrier protein]. Acyl-[acyl-carrier protein] + NADP+ <=> trans-2,3-Dehydroacyl-[acyl-carrier protein] + NADPH + H+ (R01404, EC 1.3.1.10). Catalysed by enoyl-[acyl-carrier protein] reductase I: fabI.
* 5-Methylcytosine <=> Thymine. 5-Methylcytosine + H2O <=> Thymine + Ammonia (R01411, EC 3.5.4.1). Catalysed by cytosine/creatinine deaminase: RlegWSM1455_25210, RlegWSM1455_32395, RlegWSM1455_33410.
* 1,4-beta-D-Xylan <=> D-Xylose. D-Xylose + 1,4-beta-D-Xylan <=> 1,4-beta-D-Xylan + H2O (R01433, EC 3.2.1.37). Catalysed by xylan 1,4-beta-xylosidase: RlegWSM1455_11695, RlegWSM1455_19955.
* D-Xylonate <=> 2-Dehydro-3-deoxy-D-xylonate. D-Xylonate <=> 2-Dehydro-3-deoxy-D-xylonate + H2O (R02429, EC 4.2.1.82). Catalysed by xylonate dehydratase: RlegWSM1455_16860.
* D-Xylose <=> D-Xylulose (R01432, EC 5.3.1.5). Catalysed by xylose isomerase: xylA.
* Cob(I)alamin <=> Cobamide coenzyme. ATP + Cob(I)alamin <=> Triphosphate + Cobamide coenzyme (R01492, EC 2.5.1.17). Catalysed by cob(I)alamin adenosyltransferase: RlegWSM1455_19450; cob(I)alamin adenosyltransferase: cobO.
* Deoxycytidine <=> dCMP. dCMP + H2O <=> Deoxycytidine + Orthophosphate (R01664, EC 3.1.3.5, 3.1.3.89). Catalysed by 5'/3'-nucleotidase: surE; 5'-nucleotidase: RlegWSM1455_05870; 5'-nucleotidase / UDP-sugar diphosphatase: RlegWSM1455_18235.
* Pyridoxal <=> Pyridoxine. Pyridoxine + NADP+ <=> Pyridoxal + NADPH + H+ (R01708, EC 1.1.1.65). Catalysed by pyridoxine 4-dehydrogenase: RlegWSM1455_00510, RlegWSM1455_34140.
* Pyridoxal <=> Pyridoxamine. Pyridoxamine + H2O + Oxygen <=> Pyridoxal + Ammonia + Hydrogen peroxide (R01710, EC 1.4.3.5). Catalysed by pyridoxamine 5'-phosphate oxidase: pdxH, RlegWSM1455_03975.
* Pyridoxal <=> Pyridoxine. Pyridoxine + Oxygen <=> Pyridoxal + Hydrogen peroxide (R01711, EC 1.4.3.5). Catalysed by pyridoxamine 5'-phosphate oxidase: pdxH, RlegWSM1455_03975.
* (R)-S-Lactoylglutathione <=> (R)-Lactate. (R)-S-Lactoylglutathione + H2O <=> Glutathione + (R)-Lactate (R01736, EC 3.1.2.6). Catalysed by hydroxyacylglutathione hydrolase: RlegWSM1455_15150, gloB (RlegWSM1455_19565).
* O-Acetyl-L-homoserine <=> L-Homoserine. Acetyl-CoA + L-Homoserine <=> CoA + O-Acetyl-L-homoserine (R01776, EC 2.3.1.31). Catalysed by homoserine O-succinyltransferase/O-acetyltransferase: metA.
* Quinate <=> 3-Dehydroquinate. Quinate + PQQ <=> PQQH2 + 3-Dehydroquinate (R01873, EC 1.1.5.8). Catalysed by quinate dehydrogenase (quinone): RlegWSM1455_17170.
* D-Glucosamine <=> D-Glucosamine 6-phosphate. ATP + D-Glucosamine <=> ADP + D-Glucosamine 6-phosphate (R01961, EC 2.7.1.8). Catalysed by glucosamine kinase: RlegWSM1455_14640.
* O-Acetyl-L-homoserine <=> L-Homocysteine. O-Acetyl-L-homoserine + Thiosulfate + Thioredoxin + H+ <=> L-Homocysteine + Sulfite + Thioredoxin disulfide + Acetate (R02026). Catalysed by O-acetylhomoserine (thiol)-lyase: RlegWSM1455_06675.
* Imidazole-4-acetaldehyde <=> Imidazole-4-acetate. Imidazole-4-acetaldehyde + NAD+ + H2O <=> Imidazole-4-acetate + NADH + H+ (R04065, EC 1.2.1.3). Catalysed by aldehyde dehydrogenase (NAD+): RlegWSM1455_11470, RlegWSM1455_28435.
* N-Methylhistamine <=> Methylimidazole acetaldehyde. N-Methylhistamine + H2O + Oxygen <=> Methylimidazole acetaldehyde + Ammonia + Hydrogen peroxide (R04674, EC 1.4.3.4). Catalysed by monoamine oxidase: RlegWSM1455_31200.
* Mannitol <=> D-Mannitol 1-phosphate. D-Mannitol 1-phosphate + H2O <=> Mannitol + Orthophosphate (R02167, EC 3.1.3.22). Catalysed by mannitol-1-/sugar-/sorbitol-6-phosphatase: RlegWSM1455_06510, RlegWSM1455_08090.
* Nicotinamide-beta-riboside <=> Nicotinamide. Nicotinamide-beta-riboside + Orthophosphate <=> Nicotinamide + alpha-D-Ribose 1-phosphate (R02294, EC 2.4.2.1). Catalysed by purine-nucleoside phosphorylase: RlegWSM1455_22660.
* Nicotinamide-beta-riboside <=> Nicotinamide D-ribonucleotide. Nicotinamide D-ribonucleotide + H2O <=> Nicotinamide-beta-riboside + Orthophosphate (R02323, EC 3.1.3.5). Catalysed by 5'/3'-nucleotidase: surE; 5'-nucleotidase / UDP-sugar diphosphatase: RlegWSM1455_18235.
* Nicotinamide D-ribonucleotide <=> NAD+. NAD+ + H2O <=> AMP + Nicotinamide D-ribonucleotide (R00103, EC 3.6.1.22, 3.6.1.9). Catalysed by NAD+ diphosphatase: nudC; nucleoside triphosphate diphosphatase: mazG.
* Nicotinamide D-ribonucleotide <=> NAD+. ATP + Nicotinamide D-ribonucleotide <=> Diphosphate + NAD+ (R00137, EC 2.7.7.18). Catalysed by nicotinate-nucleotide adenylyltransferase: RlegWSM1455_21085.
* Nicotinamide D-ribonucleotide <=> Nicotinate D-ribonucleotide. Nicotinamide D-ribonucleotide + H2O <=> Nicotinate D-ribonucleotide + Ammonia (R02322, EC 3.5.1.42). Catalysed by nicotinamide-nucleotide amidase: RlegWSM1455_09040.
* L-Rhamnose <=> L-Rhamnulose (R02437, EC 5.3.1.14). Catalysed by L-rhamnose isomerase / sugar isomerase: rhaI (RlegWSM1455_30620).
* 2-Dehydro-3-deoxy-L-rhamnonate <=> 2,4-Diketo-3-deoxy-L-fuconate. 2-Dehydro-3-deoxy-L-rhamnonate + NAD+ <=> 2,4-Diketo-3-deoxy-L-fuconate + NADH + H+ (R11339, EC 1.1.1.401). Catalysed by 2-dehydro-3-deoxy-L-rhamnonate dehydrogenase (NAD+): RlegWSM1455_11140.
* Deoxycytidine <=> Deoxyuridine. Deoxycytidine + H2O <=> Deoxyuridine + Ammonia (R02485, EC 3.5.4.5). Catalysed by cytidine deaminase: RlegWSM1455_22655.
* Deoxyuridine <=> dUMP. ATP + Deoxyuridine <=> ADP + dUMP (R02099, EC 2.7.1.21). Catalysed by thymidine kinase: RlegWSM1455_15505.
* Deoxyuridine <=> dUMP. dUMP + H2O <=> Deoxyuridine + Orthophosphate (R02102, EC 3.1.3.5, 3.1.3.89). Catalysed by 5'/3'-nucleotidase: surE; 5'-nucleotidase: RlegWSM1455_05870; 5'-nucleotidase / UDP-sugar diphosphatase: RlegWSM1455_18235.
* Deoxyuridine <=> Uracil. Deoxyuridine + Orthophosphate <=> Uracil + 2-Deoxy-D-ribose 1-phosphate (R02484, EC 2.4.2.4, 2.4.2.1). Catalysed by thymidine phosphorylase: deoA; purine-nucleoside phosphorylase: RlegWSM1455_22660.
* (R)-Lactaldehyde <=> Methylglyoxal. (R)-Lactaldehyde + NAD+ <=> Methylglyoxal + NADH + H+ (R02527, EC 1.1.1.79). Catalysed by glyoxylate/hydroxypyruvate reductase: RlegWSM1455_22595, RlegWSM1455_28445.
* (R)-S-Lactoylglutathione <=> Methylglyoxal. (R)-S-Lactoylglutathione <=> Glutathione + Methylglyoxal (R02530, EC 4.4.1.5). Catalysed by lactoylglutathione lyase: RlegWSM1455_00715, gloA (RlegWSM1455_08690).
* beta-D-Fructose 6-phosphate <=> alpha-D-Glucose 6-phosphate. alpha-D-Glucose 6-phosphate <=> beta-D-Fructose 6-phosphate (R02740, EC 5.3.1.9). Catalysed by glucose-6-phosphate isomerase: pgi.
* 2-Deoxy-D-ribose 1-phosphate <=> 2-Deoxy-D-ribose 5-phosphate (R02749, EC 5.4.2.7). Catalysed by phosphopentomutase: RlegWSM1455_22690.
* 2-Deoxy-D-ribose 5-phosphate <=> D-Glyceraldehyde 3-phosphate. 2-Deoxy-D-ribose 5-phosphate <=> D-Glyceraldehyde 3-phosphate + Acetaldehyde (R01066, EC 4.1.2.4). Catalysed by deoxyribose-phosphate aldolase: deoC (RlegWSM1455_11465), deoC (RlegWSM1455_22665).
* 2-Deoxy-D-ribose 5-phosphate <=> Deoxyribose. 2-Deoxy-D-ribose 5-phosphate + ADP <=> Deoxyribose + ATP (R02750, EC 2.7.1.15). Catalysed by ribokinase: RlegWSM1455_00280, rbsK, RlegWSM1455_32445.
* 3-Oxoacyl-[acyl-carrier protein] <=> (3R)-3-Hydroxyacyl-[acyl-carrier protein]. (3R)-3-Hydroxyacyl-[acyl-carrier protein] + NADP+ <=> 3-Oxoacyl-[acyl-carrier protein] + NADPH + H+ (R02767, EC 1.1.1.100). Catalysed by 3-oxoacyl-[acyl-carrier protein] reductase: RlegWSM1455_04055, RlegWSM1455_05510, fabG, RlegWSM1455_16895, RlegWSM1455_17270, RlegWSM1455_17995, RlegWSM1455_19845, RlegWSM1455_24975, RlegWSM1455_24980, RlegWSM1455_26150, RlegWSM1455_26170, RlegWSM1455_28135, RlegWSM1455_30150, RlegWSM1455_32405.
